AGORA2 Enterococcus faecalis T16: Plant polysaccharide degradation
Organism: Enterococcus faecalis T16
3 reactions.

reaction | equation | compartment | EC | gene rule | PMID
Beta-2-1 fructan degradation, extracellular | 2 H2O + Kestose (2 fru, 1 glc inulin-type fructo-oligosaccharide) => 2 D-Fructose + D-glucose | extracellular space | 3.2.1.65 | - | -
Beta-2-1 fructan degradation, extracellular | 4 H2O + Kestopentaose (4 fru, 1 glc inulin-type fructo-oligosaccharide) => 4 D-Fructose + D-glucose | extracellular space | 3.2.1.65 | - | -
Beta-2-1 fructan degradation, extracellular | 3 H2O + Kestotetraose (3 fru, 1 glc inulin-type fructo-oligosaccharide) => 3 D-Fructose + D-glucose | extracellular space | 3.2.1.65 | - | -